Phenylalanine metabolism in Escherichia coli 90 0039
Subsystem of AGORA2 Escherichia coli 90 0039, a genome-scale metabolic model of Escherichia coli 90 0039, version 2.01. It holds 33 reactions and 36 genes.

- 3-hydroxycinnamic acid + proton + Nicotinamide adenine dinucleotide - reduced + O2 → 2,3-dihydroxicinnamic acid + Water + Nicotinamide adenine dinucleotide in the cytosol. 3-hydroxycinnamate hydroxylase (EC 1.14.13.-), encoded by BC82_RS23325. MetaNetX MNXR156.
- 2,3-dihydroxicinnamic acid + O2 → proton + 2-hydroxy-6-ketononatrienedioate in the cytosol. 2,3-dihydroxycinnamate 1,2-dioxygenase (EC 1.13.11.16), encoded by BC82_RS23320. MetaNetX MNXR1547.
- Water + 2-hydroxy-6-ketononatrienedioate → Fumarate + proton + 2-Oxopent-4-enoate in the cytosol. 2-hydroxy-6-ketononotrienedioate hydrolase (EC 3.7.1.14), encoded by BC82_RS23315. MetaNetX MNXR79300.
- Water + 2-Oxopent-4-enoate → 4-Hydroxy-2-oxopentanoate in the cytosol. 2-oxopent-4-enoate hydratase (EC 4.2.1.80), encoded by WP_000160723.1 or BC82_RS23310. MetaNetX MNXR69594.
- 4-Hydroxy-2-oxopentanoate → Acetaldehyde + Pyruvate in the cytosol. 4-hydroxy-2-oxopentanoate aldolase (EC 4.1.3.39), encoded by (BC82_RS23300 or WP_001013510.1) or (BC82_RS23300 or WP_001013510.1). MetaNetX MNXR2997.
- 3-(3-hydroxy-phenyl)propionate + proton + Nicotinamide adenine dinucleotide - reduced + O2 → 3-(2,3-Dihydroxyphenyl)propanoate + Water + Nicotinamide adenine dinucleotide in the cytosol. 3-(3-hydroxy-phenyl)propionate hydroxylase (EC 1.14.13.-), encoded by BC82_RS23325. MetaNetX MNXR162.
- 3-(2,3-Dihydroxyphenyl)propanoate + O2 → proton + 2-Hydroxy-6-oxonona-2,4-diene-1,9-dioate in the cytosol. 2,3-dihydroxypheylpropionate 1,2-dioxygenase (EC 1.13.11.16), encoded by BC82_RS23320. MetaNetX MNXR75896.
- Water + 2-Hydroxy-6-oxonona-2,4-diene-1,9-dioate → proton + 2-Oxopent-4-enoate + Succinate in the cytosol. 2-hydroxy-6-ketonona-2,4-dienedioic acid hydrolase (EC 3.7.1.-), encoded by BC82_RS23315. MetaNetX MNXR71753.
- D-Erythrose 4-phosphate + Water + Phosphoenolpyruvate → 2-Dehydro-3-deoxy-D-arabino-heptonate 7-phosphate + hydrogenphosphate in the cytosol. 3-deoxy-D-arabino-heptulosonate 7-phosphate synthetase (EC 4.1.2.15), encoded by unknown genes and (BC82_RS21410 or BC82_RS10090 or BC82_RS15210). MetaNetX MNXR1486.
- 2-Dehydro-3-deoxy-D-arabino-heptonate 7-phosphate → 3-Dehydroquinate + hydrogenphosphate in the cytosol. 3-dehydroquinate synthase (EC 4.2.3.4), encoded by WP_000439863.1 or BC82_RS06360. MetaNetX MNXR1594.
- 3-Dehydroquinate → 3-Dehydroshikimate + Water in the cytosol. 3-dehydroquinate dehydratase, irreversible (EC 4.2.1.10), encoded by BC82_RS15275. MetaNetX MNXR55233.
- 3-Dehydroshikimate + proton + Nicotinamide adenine dinucleotide phosphate - reduced ⇌ Nicotinamide adenine dinucleotide phosphate + Shikimate in the cytosol. shikimate dehydrogenase (EC 1.1.1.25), encoded by BC82_RS06780 or BC82_RS15280 or WP_000451254.1 or WP_000383479.1. MetaNetX MNXR55917.
- Nicotinamide adenine dinucleotide + Shikimate ⇌ 3-Dehydroshikimate + proton + Nicotinamide adenine dinucleotide - reduced in the cytosol. shikimate:NAD+ 3-oxidoreductase, encoded by WP_000383479.1.
- ATP + Shikimate → ADP + proton + Shikimate 5-phosphate in the cytosol. shikimate kinase (EC 2.7.1.71), encoded by 1005401.3.4053_1.peg. MetaNetX MNXR4842.
- Phosphoenolpyruvate + Shikimate 5-phosphate ⇌ 5-O-(1-Carboxyvinyl)-3-phosphoshikimate + hydrogenphosphate in the cytosol. 3-phosphoshikimate 1-carboxyvinyltransferase (EC 2.5.1.19), encoded by 1005401.3.1026_6.peg. MetaNetX MNXR4464.
- 5-O-(1-Carboxyvinyl)-3-phosphoshikimate → chorismate + hydrogenphosphate in the cytosol. chorismate synthase (EC 4.2.3.5), encoded by 1005401.3.2954.peg. MetaNetX MNXR1160.
- chorismate → Prephenate in the cytosol. chorismate mutase (EC 5.4.99.5), encoded by 1005401.3.3234_10_13.peg or 1005401.3.3235_10_23.peg. MetaNetX MNXR1159.
- L-Arogenate + 2-Oxoglutarate ⇌ L-glutamate + Prephenate in the cytosol. L-arogenate aminotransferase, encoded by BC82_RS07735 or WP_001303670.1.
- 2-Oxoglutarate + L-phenylalanine ⇌ L-glutamate + keto-phenylpyruvate in the cytosol. Phenylalanine Transaminase (EC 2.6.1.1, 2.6.1.42, 2.6.1.5, 2.6.1.57, 2.6.1.58, 2.6.1.9), encoded by 1005401.3.1046_16_21.peg or 1005401.3.1046_16_21.peg or 1005401.3.2545_20.peg or 1005401.3.4847_16.peg. Rhea 25155; KEGG R00694; MetaNetX MNXR102631.
- L-Arogenate + Oxaloacetate ⇌ L-aspartate + Prephenate in the cytosol. L-arogenate:2-oxoglutarate aminotransferase (EC 2.6.1.57), encoded by 1005401.3.1046_16_21.peg or 1005401.3.1046_16_21.peg or 1005401.3.2545_20.peg or 1005401.3.4847_16.peg. MetaNetX MNXR8691.
- proton + Prephenate → Carbon dioxide + Water + keto-phenylpyruvate in the cytosol. prephenate dehydratase (EC 4.2.1.51), encoded by 1005401.3.3234_10_13.peg. MetaNetX MNXR4404.
- Nicotinamide adenine dinucleotide phosphate + Quinate ⇌ 3-Dehydroquinate + proton + Nicotinamide adenine dinucleotide phosphate - reduced in the cytosol. L-quinate:NADP+ 3-oxidoreductase, encoded by WP_000383479.1.
- Nicotinamide adenine dinucleotide + Quinate ⇌ 3-Dehydroquinate + proton + Nicotinamide adenine dinucleotide - reduced in the cytosol. Quinate:NAD+ 5-oxidoreductase, encoded by WP_000383479.1.
- proton + Melilotate + Nicotinamide adenine dinucleotide - reduced + O2 → 3-(2,3-Dihydroxyphenyl)propanoate + Water + Nicotinamide adenine dinucleotide in the cytosol. Melilotate 3-monooxygenase (EC 1.14.13.4), encoded by BC82_RS23325. MetaNetX MNXR7422.
- ATP + Coenzyme A + phenylacetate → AMP + phenylacetyl-CoA(4-) + Diphosphate in the cytosol. Phenylacetate Coenzyme A Ligase (EC 6.2.1.30), no gene assigned. Rhea 20959; KEGG R02539; MetaNetX MNXR102315.
- Water + O2 + phenylacetyl-CoA(4-) → cis-dihydrodiol derivative of phenylacetyl-CoA in the cytosol. predicted multicomponent oxygenase/reductase subunit for phenylacetic acid degradation (EC 1.14.13.149), no gene assigned.
- Coenzyme A + cis-dihydrodiol derivative of phenylacetyl-CoA + Water → Acetyl-CoA + 3-hydroxyadipyl-CoA in the cytosol. Beta-ketoadipyl-CoA thiolase (EC 2.3.1.16), no gene assigned.
- proton + L-phenylalanine → Carbon dioxide + 2-phenylethanamine in the cytosol. L-Phenylalanine Carboxy-Lyase (EC 4.1.1.28, 4.1.1.53), encoded by WP_001005582.1 or BC82_RS03250. Rhea 19720; KEGG R00699; MetaNetX MNXR102650.
- proton + Nicotinamide adenine dinucleotide - reduced + O2 + Phenylpropanoate → cis-3-(3-carboxyethyl)-3,5-cyclohexadiene-1,2-diol + Nicotinamide adenine dinucleotide in the cytosol. Phenylpropanoate Dioxygenase (EC 1.14.12.19), encoded by BC82_RS10365 or BC82_RS10360 or (BC82_RS0127215 and BC82_RS10350). MetaNetX MNXR4410.
- cis-3-(3-carboxyethyl)-3,5-cyclohexadiene-1,2-diol + Nicotinamide adenine dinucleotide → 3-(2,3-Dihydroxyphenyl)propanoate + proton + Nicotinamide adenine dinucleotide - reduced in the cytosol. 2,3-dihydroxyphenylpropionate dehydrogenase (EC 1.3.1.87), encoded by BC82_RS10355. MetaNetX MNXR1582.
- L-phenylalanine ⇌ trans-Cinnamate + Ammonium in the cytosol. L-Phenylalanine ammonia-lyase, encoded by WP_001301840.1 or BC82_RS29515.
- trans-Cinnamate + proton + Nicotinamide adenine dinucleotide - reduced + O2 → cis-3-(3-carboxyethenyl)-3,5-cyclohexadiene-1,2-diol + Nicotinamide adenine dinucleotide in the cytosol. Cinnamate dioxygenase (EC 1.14.12.19, 1.14.12.-), encoded by BC82_RS10365 or BC82_RS10360. MetaNetX MNXR1169.
- cis-3-(3-carboxyethenyl)-3,5-cyclohexadiene-1,2-diol + Nicotinamide adenine dinucleotide → 2,3-dihydroxicinnamic acid + proton + Nicotinamide adenine dinucleotide - reduced in the cytosol. 2,3-dihydroxycinnamate dehydrogenase (EC 1.3.1.87), encoded by BC82_RS10355. MetaNetX MNXR1546.

Genes: BC82_RS23325, 1005401.3.3234_10_13.peg, 1005401.3.3235_10_23.peg, 1005401.3.2954.peg, BC82_RS10365, BC82_RS10360, BC82_RS21410, BC82_RS10090, BC82_RS15210, BC82_RS10355, BC82_RS23320, WP_000439863.1, BC82_RS06360, BC82_RS15275, BC82_RS23315, BC82_RS23300, WP_001013510.1, BC82_RS07735, WP_001303670.1, 1005401.3.1046_16_21.peg, 1005401.3.2545_20.peg, 1005401.3.4847_16.peg, WP_000160723.1, BC82_RS23310, WP_001005582.1, BC82_RS03250, BC82_RS0127215, BC82_RS10350, 1005401.3.1026_6.peg, WP_001301840.1, BC82_RS29515, WP_000383479.1, BC82_RS06780, BC82_RS15280, WP_000451254.1, 1005401.3.4053_1.peg